Cardiolipin Biosynthesis CL(16:1(9Z)/18:0/18:1(9Z)/16:1(9Z)) (SMP0069065, PW070078)

Organism: Mus musculus
Category: Metabolic

Summary
Cardiolipin (CL) is an important component of the inner mitochondrial membrane where it constitutes about 20% of the total lipid composition. It is essential for the optimal function of numerous enzymes that are involved in mitochondrial energy metabolism (Wikipedia). Cardiolipin biosynthesis occurs mainly in the mitochondria, but there also exists an alternative synthesis route for CDP-diacylglycerol that takes place in the endoplasmic reticulum. This second route may supplement this pathway. All membrane-localized enzymes are coloured dark green in the image. First, dihydroxyacetone phosphate (or glycerone phosphate) from glycolysis is used by the cytosolic enzyme glycerol-3-phosphate dehydrogenase [NAD(+)] to synthesize sn-glycerol 3-phosphate. Second, the mitochondrial outer membrane enzyme glycerol-3-phosphate acyltransferase esterifies an acyl-group to the sn-1 position of sn-glycerol 3-phosphate to form 1-acyl-sn-glycerol 3-phosphate (lysophosphatidic acid or LPA). Third, the enzyme 1-acyl-sn-glycerol-3-phosphate acyltransferase converts LPA into phosphatidic acid (PA or 1,2-diacyl-sn-glycerol 3-phosphate) by esterifying an acyl-group to the sn-2 position of the glycerol backbone. PA is then transferred to the inner mitochondrial membrane to continue cardiolipin synthesis. Fourth, magnesium-dependent phosphatidate cytidylyltransferase catalyzes the conversion of PA into CDP-diacylglycerol. Fifth, CDP-diacylglycerol--glycerol-3-phosphate 3-phosphatidyltransferase synthesizes phosphatidylglycerophosphate (PGP). Sixth, phosphatidylglycerophosphatase and protein-tyrosine phosphatase dephosphorylates PGP to form phosphatidylglycerol (PG). Last, cardiolipin synthase catalyzes the synthesis of cardiolipin by transferring a phosphatidyl group from a second CDP-diacylglycerol to PG. It requires a divalent metal cation cofactor.

Proteins
Glycerol-3-phosphate acyltransferase 1, mitochondrial (Gpam, Q61586); Phosphatidylglycerophosphatase and protein-tyrosine phosphatase 1 (Ptpmt1, Q66GT5); CDP-diacylglycerol--glycerol-3-phosphate 3-phosphatidyltransferase, mitochondrial (Pgs1, Q8BHF7); Phosphatidate cytidylyltransferase 2 (Cds2, Q99L43); 1-acyl-sn-glycerol-3-phosphate acyltransferase epsilon (Agpat5, Q9D1E8); Cardiolipin synthase (CMP-forming) (Crls1, Q80ZM8); Glycerol-3-phosphate dehydrogenase [NAD(+)], cytoplasmic (Gpd1, P13707)

Metabolites
CDP-DG(16:1(9Z)/18:0); CDP-DG(18:1(9Z)/16:1(9Z)); CL(16:1(9Z)/18:0/18:1(9Z)/16:1(9Z)); Coenzyme A; Cytidine monophosphate; Cytidine triphosphate; Dihydroxyacetone phosphate; Glycerol 3-phosphate; Hydrogen Ion; LPA(16:1(9Z)/0:0); NAD; NADH; PA(16:1(9Z)/18:0); PG(16:1(9Z)/18:0); PGP(16:1(9Z)/18:0); Palmitoleyl-CoA; Phosphate; Pyrophosphate; Stearoyl-CoA; Water

Reactions and transport
1. NADH + Dihydroxyacetone phosphate + Hydrogen Ion => NAD + Glycerol 3-phosphate; catalyst: Glycerol-3-phosphate dehydrogenase [NAD(+)], cytoplasmic (Gpd1)
2. Palmitoleyl-CoA + Glycerol 3-phosphate => Coenzyme A + LPA(16:1(9Z)/0:0); catalyst: Glycerol-3-phosphate acyltransferase 1, mitochondrial (Gpam)
3. Stearoyl-CoA + LPA(16:1(9Z)/0:0) => Coenzyme A + PA(16:1(9Z)/18:0); catalyst: 1-acyl-sn-glycerol-3-phosphate acyltransferase epsilon (Agpat5)
4. Transport: PA(16:1(9Z)/18:0) [Mitochondrial Outer Membrane] => PA(16:1(9Z)/18:0) [Mitochondrial Inner Membrane]
5. PA(16:1(9Z)/18:0) + Cytidine triphosphate => Pyrophosphate + CDP-DG(16:1(9Z)/18:0); catalyst: Phosphatidate cytidylyltransferase 2 (Cds2); EC 2.7.7.41
6. CDP-DG(16:1(9Z)/18:0) + Glycerol 3-phosphate => PGP(16:1(9Z)/18:0) + Cytidine monophosphate; catalyst: CDP-diacylglycerol--glycerol-3-phosphate 3-phosphatidyltransferase, mitochondrial (Pgs1); EC 2.7.8.5
7. PGP(16:1(9Z)/18:0) + Water => PG(16:1(9Z)/18:0) + Phosphate; catalyst: Phosphatidylglycerophosphatase and protein-tyrosine phosphatase 1 (Ptpmt1)
8. PG(16:1(9Z)/18:0) + CDP-DG(18:1(9Z)/16:1(9Z)) => Cytidine monophosphate + CL(16:1(9Z)/18:0/18:1(9Z)/16:1(9Z)); catalyst: Cardiolipin synthase (CMP-forming) (Crls1)

Linked pathways
Glycolysis via Dihydroxyacetone phosphate